A KEGG organism pathway
Organism: Mycoplasmoides gallisepticum VA94_7994-1-7P (Prokaryotes > Bacteria > Mycoplasmatota > Mycoplasmoides)
Derived from the reference map by orthology, which does not show that the pathway is active here.

[Genes]
- dnaE (HFMG94VAA_2037): DNA polymerase III alpha subunit [K02337; EC 2.7.7.7]
- polC (HFMG94VAA_0675): DNA polymerase III alpha subunit polC/Gram positive-type [K03763; EC 2.7.7.7]
- dnaX (HFMG94VAA_4753): DNA polymerase III subunits gamma and tau [K02343; EC 2.7.7.7]
- holB (HFMG94VAA_5576): DNA polymerase III subunit delta' [K02341; EC 2.7.7.7]
- HFMG94VAA_4416: putative DNA polymerase III delta subunit [K02340; EC 2.7.7.7]
- dnaN (HFMG94VAA_5637): DNA polymerase III beta subunit DnaN [K02338; EC 2.7.7.7]
- dnaB (HFMG94VAA_4828): Replicative DNA helicase [K02314; EC 5.6.2.3]
- dnaG (HFMG94VAA_3025): DNA primase [K02316; EC 2.7.7.101]
- ssb (HFMG94VAA_4839): Single-stranded DNA-binding protein [K03111]
- rnhC (HFMG94VAA_3125): Ribonuclease HIII [K03471; EC 3.1.26.4]
- lig (HFMG94VAA_5400): DNA ligase [K01972; EC 6.5.1.2]

This pathway is DNA replication - Mycoplasmoides gallisepticum VA94_7994-1-7P.
KEGG pathway mgv03030
Class: Genetic Information Processing > Replication and repair
